Cardiolipin Biosynthesis CL(10:0/10:0/18:0/23:0) (SMP0597061)

Organism: Rattus norvegicus
Category: Metabolite Pathway / Metabolic
Propagated by homology from SMP0175504

Summary:
Cardiolipin (CL) is an important component of the inner mitochondrial membrane where it constitutes about 20% of the total lipid composition. It is essential for the optimal function of numerous enzymes that are involved in mitochondrial energy metabolism (Wikipedia). Cardiolipin biosynthesis occurs mainly in the mitochondria, but there also exists an alternative synthesis route for CDP-diacylglycerol that takes place in the endoplasmic reticulum. This second route may supplement this pathway. All membrane-localized enzymes are coloured dark green in the image. First, dihydroxyacetone phosphate (or glycerone phosphate) from glycolysis is used by the cytosolic enzyme glycerol-3-phosphate dehydrogenase [NAD(+)] to synthesize sn-glycerol 3-phosphate. Second, the mitochondrial outer membrane enzyme glycerol-3-phosphate acyltransferase esterifies an acyl-group to the sn-1 position of sn-glycerol 3-phosphate to form 1-acyl-sn-glycerol 3-phosphate (lysophosphatidic acid or LPA). Third, the enzyme 1-acyl-sn-glycerol-3-phosphate acyltransferase converts LPA into phosphatidic acid (PA or 1,2-diacyl-sn-glycerol 3-phosphate) by esterifying an acyl-group to the sn-2 position of the glycerol backbone. PA is then transferred to the inner mitochondrial membrane to continue cardiolipin synthesis. Fourth, magnesium-dependent phosphatidate cytidylyltransferase catalyzes the conversion of PA into CDP-diacylglycerol. Fifth, CDP-diacylglycerol--glycerol-3-phosphate 3-phosphatidyltransferase synthesizes phosphatidylglycerophosphate (PGP). Sixth, phosphatidylglycerophosphatase and protein-tyrosine phosphatase dephosphorylates PGP to form phosphatidylglycerol (PG). Last, cardiolipin synthase catalyzes the synthesis of cardiolipin by transferring a phosphatidyl group from a second CDP-diacylglycerol to PG. It requires a divalent metal cation cofactor.

References:
PMID 15057822, PMID 22673903, PMID 15489334, PMID 15632090